A KEGG organism pathway
Organism: Bacillus pumilus MTCC B6033 (Prokaryotes > Bacteria > Bacilli > Bacillus)
Projected from a reference pathway through KEGG orthologs, so not all of it need apply to this organism.
Only part of this genome's gene assignments is listed here.

Reaction sequence 1:
1) D-Galacturonate <=> D-Tagaturonate (R01983, EC 5.3.1.12). Catalysed by glucuronate isomerase: BW16_16105.
2) D-Tagaturonate => D-Altronate. D-Altronate + NAD+ <=> D-Tagaturonate + NADH + H+ (R02555, EC 1.1.1.58). Catalysed by tagaturonate reductase: BW16_16095.
3) D-Altronate => 2-Dehydro-3-deoxy-D-gluconate. D-Altronate <=> 2-Dehydro-3-deoxy-D-gluconate + H2O (R01540, EC 4.2.1.7). Catalysed by altronate hydrolase: BW16_16090.
4) 2-Dehydro-3-deoxy-D-gluconate <=> 2-Dehydro-3-deoxy-6-phospho-D-gluconate. ATP + 2-Dehydro-3-deoxy-D-gluconate <=> ADP + 2-Dehydro-3-deoxy-6-phospho-D-gluconate (R01541, EC 2.7.1.45). Catalysed by 2-dehydro-3-deoxygluconokinase: BW16_17305.
5) 2-Dehydro-3-deoxy-6-phospho-D-gluconate <=> Pyruvate + D-Glyceraldehyde 3-phosphate. 2-Dehydro-3-deoxy-6-phospho-D-gluconate <=> D-Glyceraldehyde 3-phosphate + Pyruvate (R05605, EC 4.1.2.14). Catalysed by 2-dehydro-3-deoxyphosphogluconate aldolase / (4S)-4-hydroxy-2-oxoglutarate aldolase: BW16_17300.

Further reactions:
* UDP-glucose <=> UDP-glucuronate. UDP-glucose + H2O + 2 NAD+ <=> UDP-glucuronate + 2 NADH + 2 H+ (R00286, EC 1.1.1.22). Catalysed by UDPglucose 6-dehydrogenase: BW16_17140, BW16_17465.
* Xylitol <=> D-Xylulose. Xylitol + NAD+ <=> D-Xylulose + NADH + H+ (R01896, EC 1.1.1.14). Catalysed by L-iditol 2-dehydrogenase: BW16_06665.
* D-Xylulose <=> D-Xylulose 5-phosphate. ATP + D-Xylulose <=> ADP + D-Xylulose 5-phosphate (R01639, EC 2.7.1.17). Catalysed by xylulokinase: BW16_10025.
* Pectin => Pectate. Pectin + n H2O <=> n Methanol + Pectate (R02362, EC 3.1.1.11). Catalysed by pectinesterase: BW16_09925.
* D-Glucose 1-phosphate => UDP-glucose. UTP + D-Glucose 1-phosphate <=> Diphosphate + UDP-glucose (R00289, EC 2.7.7.9). Catalysed by UTP--glucose-1-phosphate uridylyltransferase: BW16_09880, BW16_17195.
* D-Glucuronate <=> D-Fructuronate (R01482, EC 5.3.1.12). Catalysed by glucuronate isomerase: BW16_16105.
* D-Mannonate <=> 2-Dehydro-3-deoxy-D-gluconate. D-Mannonate <=> 2-Dehydro-3-deoxy-D-gluconate + H2O (R05606, EC 4.2.1.8). Catalysed by mannonate dehydratase: BW16_18750.
* D-Xylose <=> D-Xylulose (R01432, EC 5.3.1.5). Catalysed by xylose isomerase: BW16_10030.
* Pectate => 4-(4-Deoxy-alpha-D-gluc-4-enuronosyl)-D-galacturonate. Pectate <=> 4-(4-Deoxy-alpha-D-gluc-4-enuronosyl)-D-galacturonate + Pectate (R02361, EC 4.2.2.2). Catalysed by pectate lyase: BW16_18625.
* 5-Dehydro-4-deoxy-D-glucuronate <=> (4S)-4,6-Dihydroxy-2,5-dioxohexanoate (R04383, EC 5.3.1.17). Catalysed by 4-deoxy-L-threo-5-hexosulose-uronate ketol-isomerase: BW16_17315.
* 2-Dehydro-3-deoxy-D-gluconate <=> (4S)-4,6-Dihydroxy-2,5-dioxohexanoate. 2-Dehydro-3-deoxy-D-gluconate + NAD+ <=> (4S)-4,6-Dihydroxy-2,5-dioxohexanoate + NADH + H+ (R01542, EC 1.1.1.127). Catalysed by 2-dehydro-3-deoxy-D-gluconate 5-dehydrogenase: BW16_17320.
* D-Ribulose 5-phosphate <=> D-Xylulose 5-phosphate (R01529, EC 5.1.3.1). Catalysed by ribulose-phosphate 3-epimerase: BW16_08255.
* L-Arabinose <=> L-Ribulose (R01761, EC 5.3.1.4). Catalysed by L-arabinose isomerase: BW16_12610.
* L-Ribulose 5-phosphate <=> D-Xylulose 5-phosphate (R05850, EC 5.1.3.4). Catalysed by L-ribulose-5-phosphate 4-epimerase: araD (BW16_12615).

This pathway is Pentose and glucuronate interconversions - Bacillus pumilus MTCC B6033.
KEGG pathway bpum00040
Class: Metabolism > Carbohydrate metabolism

Modules complete in this genome:
* Galacturonate degradation, bacteria, galacturonate => pyruvate + glyceraldehyde-3P (M00631)
